Cysteine and methionine metabolism in an organism or community that the file does not name
Subsystem of heat_YPD_2 (sysyboom/iCNG99), a genome-scale metabolic model of an organism or community that the file does not name. It holds 52 reactions.
The model file names no subsystems; reactions are grouped by the subsystem or pathway that their identifiers have in BiGG, VMH, KEGG or MetaCyc, so a group may be only a fragment of its pathway.

1. L-Serine hydro-lyase (deaminating)
   L-Serine → H2O + Dehydroalanine  (cytosol)

2. L-Cystine Lysteine-lyase (deaminating)
   L-Cystine + H2O → Thiocysteine + Pyruvate + H+ + NH3  (cytosol)

3. L-Cystine Lysteine-lyase (deaminating)
   L-Cystine + H2O → Thiocysteine + Pyruvate + H+ + NH3  (mitochondrion)

4. L-methionine:oxidized-thioredoxin S-oxidoreductase
   trdrd + L-Methionine S-oxide → trdox + L-Methionine + H2O  (cytosol)

5. ATP:L-methione S-adenosyltransferase
   L-Methionine + H2O + ATP → S-Adenosyl-L-methionine + Phosphate + H+ + PPi  (cytosol)

6. S-Adenosyl-L-methionine:L-homocysteine S-methyltransferase
   S-Adenosyl-L-methionine + Homocysteine → S-Adenosyl-homocysteine + L-Methionine + H+  (cytosol)

7. S-Adenosyl-L-homocysteine hydrolase
   S-Adenosyl-homocysteine + H2O → Homocysteine + Adenosine  (cytosol)

8. 5-Methyltetrahydropteroyltri-L-glutamate:L-homocysteine
   Homocysteine + 5-Methyltetrahydropteroyltri-L-glutamate → Tetrahydropteroyltri-L-glutamate + L-Methionine  (cytosol)

9. S-Adenosyl-L-methionine methylthioadenosine-lyase
   S-Adenosyl-L-methionine → H+ + 5-Methylthioadenosine + 1-Aminocyclopropane-1-carboxylate  (cytosol)

10. 5'-Methylthioadenosine:orthophosphate
   Phosphate + 5-Methylthioadenosine → methylthioribose-1-phosphate + Adenine  (cytosol)

11. 5-Methylthio-5-deoxy-D-ribose-1-phosphate ketol-isomerase
   methylthioribose-1-phosphate → methylthioribulose-1-phosphate  (cytosol)

12. S-Methyl-5-thio-D-ribulose-1-phosphate hydro-lyase
   methylthioribulose-1-phosphate → H2O + 2,3-diketo5-methylthio-1-phosphopentane  (cytosol)

13. 5-(Methylthio)-2,3-dioxopentyl-phosphate phosphohydrolase
   H2O + 2,3-diketo5-methylthio-1-phosphopentane → Phosphate + 1,2-dihydroxy-3-keto-5-methylthiopentene  (cytosol)

14. 1,2-dihydroxy-5-(methylthio)pent-1-en-3-one:oxygen oxidoreductase
   O2 + 1,2-dihydroxy-3-keto-5-methylthiopentene → H+ + Formate + CO + 3-(methylthio)propionate  (cytosol)

15. 1,2-dihydroxy-5-(methylthio)pent-1-en-3-one:oxygen oxidoreductase
   O2 + 1,2-dihydroxy-3-keto-5-methylthiopentene → 2 H+ + Formate + 4-methylthio 2-oxobutyrate  (cytosol)

16. 2-keto-4-methylthiobutyrate transamination
   L-Glutamate + 4-methylthio 2-oxobutyrate → L-Methionine + 2-Oxoglutarate  (cytosol)

17. L-Cysteine:2-oxoglutarate aminotransferase
   L-Cysteine + H+ + 2-Oxoglutarate → Mercaptopyruvate + L-Glutamate  (cytosol)

18. L-Cysteate:2-oxoglutarate aminotransferase
   L-Cysteate + 2-Oxoglutarate → L-Glutamate + 3-Sulfopyruvate  (cytosol)

19. 3-Sulfino-L-alanine:2-oxoglutarate aminotransferase
   3-Sulfinoalanine + 2-Oxoglutarate → L-Glutamate + 3-Sulfinopyruvate  (cytosol)

20. S-Adenosyl-L-methionine carboxy-lyase
   S-Adenosyl-L-methionine + H+ → S-Adenosylmethioninamine + CO2  (cytosol)

21. S-Adenosylmethioninamine:putrescine 3-aminopropyltransferase
   S-Adenosylmethioninamine + Putrescine → Spermidine + H+ + 5-Methylthioadenosine  (cytosol)

22. L-Cysteate:2-oxoglutarate aminotransferase
   L-Cysteate + 2-Oxoglutarate → L-Glutamate + 3-Sulfopyruvate  (mitochondrion)

23. 3-Sulfino-L-alanine:2-oxoglutarate aminotransferase
   3-Sulfinoalanine + 2-Oxoglutarate → L-Glutamate + 3-Sulfinopyruvate  (mitochondrion)

24. Acetyl-CoA:L-homoserine O-acetyltransferase
   L-Homoserine + Acetyl-CoA → O-Acetyl-L-homoserine + CoA  (cytosol)

25. O-Acetyl-L-homoserine acetate-lyase (adding methanethiol)
   H2S2O3 + trdrd + O-Acetyl-L-homoserine → trdox + Sulfite + Homocysteine + H+ + Acetate  (cytosol)

26. O-Acetyl-L-homoserine succinate-lyase (adding cysteine)
   O-Acetyl-L-homoserine + L-Cysteine → (2R)-2-azaniumyl-4-{[(2R)-2-azaniumyl-2-carboxylatoethyl]sulfanyl}butanoate + Acetate  (cytosol)

27. Beta-cystathionase
   (2R)-2-azaniumyl-4-{[(2R)-2-azaniumyl-2-carboxylatoethyl]sulfanyl}butanoate + H2O → Pyruvate + Homocysteine + NH3  (cytosol)

28. O-Acetyl-L-homoserine acetate-lyase (adding methanethiol)
   O-Acetyl-L-homoserine + H2S → Homocysteine + Acetate  (cytosol)

29. Succinyl-CoA:L-homoserine O-succinyltransferase
   Succinyl-CoA + L-Homoserine → O-Succinyl-L-homoserine + CoA  (cytosol)

30. O-Succinyl-L-homoserine succinate-lyase (adding cysteine)
   O-Succinyl-L-homoserine + H2O → Succinate + H+ + NH3 + 2-Oxobutyrate  (cytosol)

31. O-Succinyl-L-homoserine succinate-lyase (adding cysteine)
   O-Succinyl-L-homoserine + H2S → Succinate + Homocysteine  (cytosol)

32. 4-O-succinyl-L-homoserine:L-cysteine S-(3-amino-3-carboxypropyl)transferase
   O-Succinyl-L-homoserine + L-Cysteine → Succinate + (2R)-2-azaniumyl-4-{[(2R)-2-azaniumyl-2-carboxylatoethyl]sulfanyl}butanoate  (cytosol)

33. S-Adenosyl-L-methionine:L-homocysteine S-methyltransferase
   S-Adenosyl-L-methionine + Homocysteine → S-Adenosyl-homocysteine + L-Methionine + H+  (nucleus)

34. ATP:S5-methyl-5-thio-D-ribose 1-phosphotransferase
   ATP + 5-Methylthio-D-ribose → methylthioribose-1-phosphate + H+ + ADP  (cytosol)

35. (R)-2-hydroxyacid:NAD+ oxidoreductase
   NAD + (2R)-3-Sulfolactate → NADH + H+ + 3-Sulfopyruvate  (cytosol)

36. (R)-2-hydroxyacid:NAD+ oxidoreductase
   NAD + (2R)-3-Sulfolactate → NADH + H+ + 3-Sulfopyruvate  (mitochondrion)

37. L-Cysteine L-homocysteine-lyase (deaminating)
   L-Cysteine + H2O → Pyruvate + H2S + NH3  (cytosol)

38. S-Adenosyl-L-methionine methylthioadenosine-lyase
   S-Adenosyl-L-methionine → H+ + 5-Methylthioadenosine + 1-Aminocyclopropane-1-carboxylate  (mitochondrion)

39. 5'-Methylthioadenosine:orthophosphate
   Phosphate + 5-Methylthioadenosine → methylthioribose-1-phosphate + Adenine  (mitochondrion)

40. O-Succinyl-L-homoserine succinate-lyase (adding cysteine)
   O-Succinyl-L-homoserine + H2O → Succinate + H+ + NH3 + 2-Oxobutyrate  (mitochondrion)

41. O-Acetyl-L-homoserine acetate-lyase (adding methanethiol)
   H2S2O3 + trdrd + O-Acetyl-L-homoserine → trdox + Sulfite + Homocysteine + H+ + Acetate  (mitochondrion)

42. 5-Methyltetrahydropteroyltri-L-glutamate:L-homocysteine
   Homocysteine + 5-Methyltetrahydropteroyltri-L-glutamate → Tetrahydropteroyltri-L-glutamate + L-Methionine  (mitochondrion)

43. S-Adenosyl-L-methionine carboxy-lyase
   S-Adenosyl-L-methionine + H+ → S-Adenosylmethioninamine + CO2  (nucleus)

44. L-Cysteine:2-oxoglutarate aminotransferase
   L-Cysteine + H+ + 2-Oxoglutarate → Mercaptopyruvate + L-Glutamate  (mitochondrion)

45. 3-Mercaptopyruvate:cyanide sulfurtransferase
   trdrd + Mercaptopyruvate → trdox + Pyruvate + H2S + H+  (mitochondrion)

46. O3-Acetyl-L-serine acetate-lyase (adding hydrogen sulfide)
   O-Acetyl-L-serine + H2S → L-Cysteine + H+ + Acetate  (mitochondrion)

47. L-Cysteine L-homocysteine-lyase (deaminating)
   L-Cysteine + H2O → Pyruvate + H2S + NH3  (mitochondrion)

48. O-phospho-L-serine:hydrogen-sulfide
   phosphoserine + H2S → Phosphate + L-Cysteine  (mitochondrion)

49. O-Acetyl-L-homoserine succinate-lyase (adding cysteine)
   O-Acetyl-L-homoserine + L-Cysteine → (2R)-2-azaniumyl-4-{[(2R)-2-azaniumyl-2-carboxylatoethyl]sulfanyl}butanoate + Acetate  (mitochondrion)

50. Beta-cystathionase
   (2R)-2-azaniumyl-4-{[(2R)-2-azaniumyl-2-carboxylatoethyl]sulfanyl}butanoate + H2O → Pyruvate + Homocysteine + NH3  (mitochondrion)

51. 4-O-succinyl-L-homoserine:L-cysteine S-(3-amino-3-carboxypropyl)transferase
   O-Succinyl-L-homoserine + L-Cysteine → Succinate + (2R)-2-azaniumyl-4-{[(2R)-2-azaniumyl-2-carboxylatoethyl]sulfanyl}butanoate  (mitochondrion)

52. O-Succinyl-L-homoserine succinate-lyase (adding cysteine)
   O-Succinyl-L-homoserine + H2S → Succinate + Homocysteine  (mitochondrion)